# Glyoxylate and dicarboxylate metabolism - Pandoraea sp. XY-2
KEGG pathway pand00630
Organism: Pandoraea sp. XY-2 (Prokaryotes > Bacteria > Betaproteobacteria > Pandoraea)
The steps and any description are KEGG's general ones. This genome's genes are matched to them by orthology.
Class: Metabolism > Carbohydrate metabolism

Glyoxylate cycle (module M00012, complete in this genome)
1. Acetyl-CoA + Oxaloacetate <=> Citrate. Citrate + CoA <=> Acetyl-CoA + H2O + Oxaloacetate (R00351, EC 2.3.3.1). Catalysed by citrate synthase: DRB87_05460, gltA (DRB87_08685).
2. Citrate <=> cis-Aconitate. Citrate <=> cis-Aconitate + H2O (R01325, EC 4.2.1.3). Catalysed by aconitate hydratase: acnA (DRB87_06210), acnA (DRB87_08640); aconitate hydratase 2 / 2-methylisocitrate dehydratase: acnB (DRB87_00185).
3. cis-Aconitate <=> Isocitrate. Isocitrate <=> cis-Aconitate + H2O (R01900, EC 4.2.1.3). Catalysed by aconitate hydratase: acnA; aconitate hydratase 2 / 2-methylisocitrate dehydratase: acnB.
4. Isocitrate => Glyoxylate. Isocitrate <=> Succinate + Glyoxylate (R00479, EC 4.1.3.1). Catalysed by isocitrate/methylisocitrate lyase: DRB87_09995, DRB87_10530.
5. Acetyl-CoA + Glyoxylate <=> (S)-Malate. (S)-Malate + CoA <=> Acetyl-CoA + H2O + Glyoxylate (R00472, EC 2.3.3.9). Catalysed by malate synthase: DRB87_10015, DRB87_00520.
6. (S)-Malate <=> Oxaloacetate. (S)-Malate + NAD+ <=> Oxaloacetate + NADH + H+ (R00342, EC 1.1.1.37). Catalysed by malate dehydrogenase: DRB87_08650.

Further reactions
* Acetyl-CoA => Acetoacetyl-CoA. 2 Acetyl-CoA <=> CoA + Acetoacetyl-CoA (R00238, EC 2.3.1.9). Catalysed by acetyl-CoA C-acetyltransferase: DRB87_14110, DRB87_02100, DRB87_17265, DRB87_11605, DRB87_07725, DRB87_13080, DRB87_13105.
* Acetoacetyl-CoA => (R)-3-Hydroxybutanoyl-CoA. (R)-3-Hydroxybutanoyl-CoA + NADP+ <=> Acetoacetyl-CoA + NADPH + H+ (R01977, EC 1.1.1.36). Catalysed by acetoacetyl-CoA reductase: DRB87_12185, DRB87_13100.
* 2-Phosphoglycolate => Glycolate. 2-Phosphoglycolate + H2O <=> Glycolate + Orthophosphate (R01334, EC 3.1.3.18). Catalysed by phosphoglycolate phosphatase: DRB87_18790, DRB87_20275.
* Glycolate + Oxygen <=> Glyoxylate + Hydrogen peroxide (R00475, EC 1.1.3.15). Catalysed by glycolate dehydrogenase FAD-linked subunit: DRB87_18275; glycolate dehydrogenase FAD-binding subunit: DRB87_18285; glycolate dehydrogenase iron-sulfur subunit: DRB87_18895.
* Glyoxylate + L-Glutamate => 2-Oxoglutarate + Glycine. Glycine + 2-Oxoglutarate <=> Glyoxylate + L-Glutamate (R00372, EC 2.6.1.44). Catalysed by alanine-glyoxylate transaminase / serine-glyoxylate transaminase / serine-pyruvate transaminase: DRB87_16140.
* Glyoxylate => Glycine. L-Alanine + Glyoxylate <=> Pyruvate + Glycine (R00369, EC 2.6.1.44). Catalysed by alanine-glyoxylate transaminase / serine-glyoxylate transaminase / serine-pyruvate transaminase: DRB87_16140.
* Glycine => L-Serine. 5,10-Methylenetetrahydrofolate + Glycine + H2O <=> Tetrahydrofolate + L-Serine (R00945, EC 2.1.2.1). Catalysed by glycine hydroxymethyltransferase: glyA (DRB87_15870).
* L-Serine + Glyoxylate <=> Hydroxypyruvate + Glycine (R00588, EC 2.6.1.45). Catalysed by alanine-glyoxylate transaminase / serine-glyoxylate transaminase / serine-pyruvate transaminase: DRB87_16140.
* Hydroxypyruvate => D-Glycerate. D-Glycerate + NAD+ <=> Hydroxypyruvate + NADH + H+ (R01388, EC 1.1.1.81). Catalysed by glyoxylate/hydroxypyruvate/2-ketogluconate reductase: DRB87_04125; glyoxylate/hydroxypyruvate reductase: DRB87_06505.
* Hydroxypyruvate => D-Glycerate. D-Glycerate + NADP+ <=> Hydroxypyruvate + NADPH + H+ (R01392, EC 1.1.1.79, 1.1.1.81). Catalysed by glyoxylate/hydroxypyruvate/2-ketogluconate reductase: DRB87_04125; glyoxylate/hydroxypyruvate reductase: DRB87_06505.
* Glycine => Ammonia. Glycine + Tetrahydrofolate + NAD+ <=> 5,10-Methylenetetrahydrofolate + Ammonia + CO2 + NADH + H+ (R01221, EC 1.4.1.27). Catalysed by dihydrolipoyl dehydrogenase: lpdA (DRB87_13280), lpdA (DRB87_09180); glycine cleavage system T protein (aminomethyltransferase): gcvT (DRB87_22250); glycine cleavage system H protein: gcvH (DRB87_22245).
* Glyoxylate => 2-Hydroxy-3-oxopropanoate. 2 Glyoxylate <=> 2-Hydroxy-3-oxopropanoate + CO2 (R00013, EC 4.1.1.47). Catalysed by tartronate-semialdehyde synthase: DRB87_09835.
* Formate <=> CO2. Formate + NAD+ <=> H+ + CO2 + NADH (R00519, EC 1.17.1.9). Catalysed by formate dehydrogenase major subunit: DRB87_10575, DRB87_07050, DRB87_07190, fdnG (DRB87_07195); formate dehydrogenase iron-sulfur subunit: DRB87_07055, DRB87_10570, fdxH (DRB87_07200); formate dehydrogenase subunit delta: DRB87_07045, DRB87_10585; formate dehydrogenase subunit gamma: DRB87_10565, DRB87_07205.
* Oxalyl-CoA => Formyl-CoA. Oxalyl-CoA <=> Formyl-CoA + CO2 (R01908, EC 4.1.1.8). Catalysed by oxalyl-CoA decarboxylase: DRB87_07085.
* Glycolate <=> Glyoxylate. Glycolate + NADP+ <=> Glyoxylate + NADPH + H+ (R00465, EC 1.1.1.79). Catalysed by glyoxylate/hydroxypyruvate/2-ketogluconate reductase: DRB87_04125; glyoxylate/hydroxypyruvate reductase: DRB87_06505.
* Glycolate => Glyoxylate. Glycolate + Acceptor <=> Glyoxylate + Reduced acceptor (R00476, EC 1.1.99.14). Catalysed by glycolate dehydrogenase FAD-linked subunit: DRB87_18275; glycolate dehydrogenase FAD-binding subunit: DRB87_18285; glycolate dehydrogenase iron-sulfur subunit: DRB87_18895.
* L-Glutamate => L-Glutamine. ATP + L-Glutamate + Ammonia <=> ADP + Orthophosphate + L-Glutamine (R00253, EC 6.3.1.2). Catalysed by glutamine synthetase: glnA (DRB87_09450).
* Hydroxypyruvate <=> 2-Hydroxy-3-oxopropanoate (R01394, EC 5.3.1.22). Catalysed by hydroxypyruvate isomerase: hyi (DRB87_09830).
* D-Glycerate <=> 2-Hydroxy-3-oxopropanoate. D-Glycerate + NAD+ <=> 2-Hydroxy-3-oxopropanoate + NADH + H+ (R01745, EC 1.1.1.60). Catalysed by 2-hydroxy-3-oxopropionate reductase: DRB87_09825, DRB87_05490.
* D-Glycerate <=> 2-Hydroxy-3-oxopropanoate. D-Glycerate + NADP+ <=> 2-Hydroxy-3-oxopropanoate + NADPH + H+ (R01747, EC 1.1.1.60). Catalysed by 2-hydroxy-3-oxopropionate reductase: DRB87_09825, DRB87_05490.
* Acetate => Acetyl-CoA. ATP + Acetate + CoA <=> AMP + Diphosphate + Acetyl-CoA (R00235, EC 6.2.1.1). Catalysed by acetyl-CoA synthetase: acs (DRB87_04460), DRB87_13345, DRB87_06890, DRB87_13995.
* (R,R)-Tartaric acid <=> Oxaloacetate. (R,R)-Tartaric acid <=> Oxaloacetate + H2O (R00339, EC 4.2.1.32). Catalysed by L(+)-tartrate dehydratase alpha subunit: DRB87_06785; L(+)-tartrate dehydratase beta subunit: DRB87_06780.
* 4-Hydroxy-2-oxoglutarate <=> Pyruvate + Glyoxylate (R00470, EC 4.1.3.42). Catalysed by 2-dehydro-3-deoxyphosphogluconate aldolase / (4S)-4-hydroxy-2-oxoglutarate aldolase: DRB87_04140.
* N-Formylderivatives => Formate. Formamide + H2O <=> Formate + Ammonia (R00524, EC 3.5.1.49). Catalysed by formamidase: DRB87_00725.
* N-Formylderivatives => Formate. 10-Formyltetrahydrofolate + H2O <=> Formate + Tetrahydrofolate (R00944, EC 3.5.1.10). Catalysed by formyltetrahydrofolate deformylase: purU (DRB87_02855).
* N-Formylderivatives => Formate. L-Formylkynurenine + H2O <=> Formate + L-Kynurenine (R01959, EC 3.5.1.9). Catalysed by arylformamidase: DRB87_15765; arylformamidase: kynB (DRB87_16385).
* meso-Tartaric acid <=> 2-Hydroxy-3-oxosuccinate. meso-Tartaric acid + NAD+ <=> 2-Hydroxy-3-oxosuccinate + NADH + H+ (R02545, EC 1.1.1.93). Catalysed by tartrate dehydrogenase/decarboxylase / D-malate dehydrogenase: DRB87_03400.
* (R,R)-Tartaric acid <=> 2-Hydroxy-3-oxosuccinate. (R,R)-Tartaric acid + NAD+ <=> 2-Hydroxy-3-oxosuccinate + NADH + H+ (R06180, EC 1.1.1.93). Catalysed by tartrate dehydrogenase/decarboxylase / D-malate dehydrogenase: DRB87_03400.

Modules complete in this genome
* Glyoxylate cycle (M00012)
